Pathway: Metabolic pathways - Gilvimarinus sp. DA14 (part 5 of 5)
KEGG pathway gil01100
Organism: Gilvimarinus sp. DA14 (Prokaryotes > Bacteria > other Gammaproteobacteria > Gilvimarinus)
Genes are placed on KEGG's reference pathway by orthology. The organism may not use every step.
Only part of this genome's gene assignments is listed here.

Further reactions
Inositol 1-phosphate <=> myo-Inositol. Inositol 1-phosphate + H2O <=> myo-Inositol + Orthophosphate (R01185, EC 3.1.3.25). Catalysed by myo-inositol-1(or 4)-monophosphatase: NHM04_03485.
Menaquinone <=> Menaquinol. Menaquinone + H+ + NADH <=> Menaquinol + NAD+ (R02964, EC 1.6.5.2). Catalysed by NAD(P)H dehydrogenase (quinone): wrbA (NHM04_00760).
2-Polyprenyl-6-methoxyphenol <=> 2-Polyprenyl-6-methoxy-1,4-benzoquinone. 2-Polyprenyl-6-methoxyphenol + Oxygen <=> 2-Polyprenyl-6-methoxy-1,4-benzoquinone + H2O (R08773, EC 1.14.13.-). Catalysed by 2-octaprenyl-6-methoxyphenol hydroxylase: ubiH.
2-Polyprenyl-6-methoxy-1,4-benzoquinone <=> 2-Polyprenyl-3-methyl-6-methoxy-1,4-benzoquinone. 2-Polyprenyl-6-methoxy-1,4-benzoquinone + S-Adenosyl-L-methionine <=> 2-Polyprenyl-3-methyl-6-methoxy-1,4-benzoquinone + S-Adenosyl-L-homocysteine (R08774). Catalysed by demethylmenaquinone methyltransferase / 2-methoxy-6-polyprenyl-1,4-benzoquinol methylase: ubiE.
2-Polyprenyl-3-methyl-6-methoxy-1,4-benzoquinone <=> 2-Polyprenyl-3-methyl-5-hydroxy-6-methoxy-1,4-benzoquinone. 2-Polyprenyl-3-methyl-6-methoxy-1,4-benzoquinone + Reduced acceptor + Oxygen <=> 2-Polyprenyl-3-methyl-5-hydroxy-6-methoxy-1,4-benzoquinone + Acceptor + H2O (R08775, EC 1.14.13.-). Catalysed by 3-demethoxyubiquinol 3-hydroxylase: coq7.
Links Ubiquinol and Ubiquinone. 2 Ubiquinol + Oxygen + 4 H+ <=> 2 Ubiquinone + 2 H2O + 4 H+ (R11325, EC 7.1.1.7). Catalysed by cytochrome bd ubiquinol oxidase subunit I: NHM04_00730; cytochrome bd ubiquinol oxidase subunit II: NHM04_00735.
UDP-N-acetylmuramoyl-L-alanyl-D-glutamyl-6-carboxy-L-lysyl-D-alanyl-D-alanine <=> Undecaprenyl-diphospho-N-acetylmuramoyl-L-alanyl-D-glutamyl-meso-2,6-diaminopimeloyl-D-alanyl-D-alanine. UDP-N-acetylmuramoyl-L-alanyl-D-glutamyl-6-carboxy-L-lysyl-D-alanyl-D-alanine + di-trans,poly-cis-Undecaprenyl phosphate <=> UMP + Undecaprenyl-diphospho-N-acetylmuramoyl-L-alanyl-D-glutamyl-meso-2,6-diaminopimeloyl-D-alanyl-D-alanine (R05630, EC 2.7.8.13). Catalysed by phospho-N-acetylmuramoyl-pentapeptide-transferase: mraY (NHM04_14360).
Undecaprenyl-diphospho-N-acetylmuramoyl-L-alanyl-D-glutamyl-meso-2,6-diaminopimeloyl-D-alanyl-D-alanine <=> Undecaprenyl-diphospho-N-acetylmuramoyl-(N-acetylglucosamine)-L-alanyl-D-glutamyl-meso-2,6-diaminopimeloyl-D-alanyl-D-alanine. Undecaprenyl-diphospho-N-acetylmuramoyl-L-alanyl-D-glutamyl-meso-2,6-diaminopimeloyl-D-alanyl-D-alanine + UDP-N-acetyl-alpha-D-glucosamine <=> Undecaprenyl-diphospho-N-acetylmuramoyl-(N-acetylglucosamine)-L-alanyl-D-glutamyl-meso-2,6-diaminopimeloyl-D-alanyl-D-alanine + UDP (R05032, EC 2.4.1.227). Catalysed by UDP-N-acetylglucosamine--N-acetylmuramyl-(pentapeptide) pyrophosphoryl-undecaprenol N-acetylglucosamine transferase: murG (NHM04_14375).
UDP-glucose <=> D-Glucose 1-phosphate. UDP-glucose + H2O <=> UMP + D-Glucose 1-phosphate (R00287, EC 3.6.1.9). Catalysed by nucleoside triphosphate diphosphatase: mazG.
Sucrose <=> D-Glucose + D-Fructose. Sucrose + H2O <=> D-Fructose + D-Glucose (R00801, EC 3.2.1.20). Catalysed by alpha-glucosidase: NHM04_08720.
alpha,alpha'-Trehalose 6-phosphate <=> alpha,alpha-Trehalose. alpha,alpha'-Trehalose 6-phosphate + H2O <=> alpha,alpha-Trehalose + Orthophosphate (R02778, EC 3.1.3.12). Catalysed by trehalose 6-phosphate phosphatase: otsB (NHM04_07275).
Cellobiose <=> D-Glucose. Cellobiose + H2O <=> 2 D-Glucose (R00306, EC 3.2.1.21). Catalysed by beta-glucosidase: NHM04_00480.
Cellulose <=> Cellodextrin. Cellulose + H2O <=> Cellulose + Cellodextrin (R11307, EC 3.2.1.4). Catalysed by endoglucanase: NHM04_00270, NHM04_01205, NHM04_01320, NHM04_02260, NHM04_04645, NHM04_11970, NHM04_11975, NHM04_12690, NHM04_15805, NHM04_16915.
Cellodextrin <=> Cellobiose. Cellodextrin + (n-2) H2O <=> (n-2) D-Glucose + Cellobiose (R02887, EC 3.2.1.21). Catalysed by beta-glucosidase: NHM04_00480.
Cellodextrin <=> Cellobiose (R11308, EC 3.2.1.4). Catalysed by endoglucanase: NHM04_00270, NHM04_01205, NHM04_01320, NHM04_02260, NHM04_04645, NHM04_11970, NHM04_11975, NHM04_12690, NHM04_15805, NHM04_16915.
beta-D-Glucoside <=> D-Glucose. beta-D-Glucoside + H2O <=> D-Glucose + ROH (R03527, EC 3.2.1.21). Catalysed by beta-glucosidase: NHM04_00480.
L-Arabinose <=> L-Ribulose (R01761, EC 5.3.1.4). Catalysed by L-arabinose isomerase: araA (NHM04_07235).
O-Succinyl-L-homoserine <=> L-Homocysteine. O-Succinyl-L-homoserine + Hydrogen sulfide <=> L-Homocysteine + Succinate (R01288, EC 2.5.1.-). Catalysed by O-succinylhomoserine sulfhydrylase: NHM04_04035.
3-Hydroxyanthranilate <=> Cinnavalininate. 2 3-Hydroxyanthranilate + 4 Oxygen <=> Cinnavalininate + 2 Superoxide + 2 Hydrogen peroxide + 2 H+ (R02670, EC 1.11.1.21, 1.11.1.6). Catalysed by catalase: NHM04_06625, NHM04_17220; catalase-peroxidase: katG.
Nicotinate D-ribonucleotide <=> Deamino-NAD+. Deamino-NAD+ + H2O <=> AMP + Nicotinate D-ribonucleotide (R03004, EC 3.6.1.22, 3.6.1.9). Catalysed by NAD+ diphosphatase: nudC (NHM04_01970); nucleoside triphosphate diphosphatase: mazG.
Nicotinate D-ribonucleotide <=> Nicotinate D-ribonucleoside. Nicotinate D-ribonucleotide + H2O <=> Nicotinate D-ribonucleoside + Orthophosphate (R03346, EC 3.1.3.5). Catalysed by 5'-nucleotidase: NHM04_02610.
NAD+ <=> NADP+. NADPH + NAD+ <=> NADP+ + NADH (R00112, EC 1.6.1.1). Catalysed by NAD(P) transhydrogenase: sthA (NHM04_03770).
NAD+ <=> NADP+. NADPH + NAD+ + H+ <=> NADP+ + NADH + H+ (R13176, EC 7.1.1.1). Catalysed by proton-translocating NAD(P)+ transhydrogenase subunit beta: NHM04_13545.
dGDP <=> dGTP. dGTP + Pyruvate <=> dGDP + Phosphoenolpyruvate (R01858, EC 2.7.1.40). Catalysed by pyruvate kinase: pyk.
dGDP <=> dGMP. ATP + dGMP <=> ADP + dGDP (R02090, EC 2.7.4.8). Catalysed by guanylate kinase: gmk.
dCDP <=> dCMP. ATP + dCMP <=> ADP + dCDP (R01665, EC 2.7.4.25). Catalysed by CMP/dCMP kinase: cmk.
GDP-mannose <=> GDP-D-mannuronate. GDP-mannose + H2O + 2 NAD+ <=> GDP-D-mannuronate + 2 NADH + 2 H+ (R00880, EC 1.1.1.132). Catalysed by GDP-mannose 6-dehydrogenase: NHM04_15470.
GDP-D-mannuronate <=> (beta-D-Mannuronate)n. GDP-D-mannuronate + (beta-D-Mannuronate)n <=> (beta-D-Mannuronate)n + GDP (R08692, EC 2.4.1.33). Catalysed by mannuronan synthase: NHM04_15480.
1,4-beta-D-Mannan <=> D-Mannose. 1,4-beta-D-Mannan + (n-1) H2O <=> n D-Mannose (R01332, EC 3.2.1.78). Catalysed by mannan endo-1,4-beta-mannosidase: NHM04_07325, NHM04_09985; mannan endo-1,4-beta-mannosidase: NHM04_09035.
L-Alanine <=> Pyruvate. L-Alanine + NAD+ + H2O <=> Pyruvate + Ammonia + NADH + H+ (R00396, EC 1.4.1.1). Catalysed by alanine dehydrogenase: ald (NHM04_03220).
L-Alanine <=> D-Alanine (R00401, EC 5.1.1.1). Catalysed by alanine racemase: alr (NHM04_13175).
Indole <=> L-Tryptophan. L-Serine + Indole <=> L-Tryptophan + H2O (R00674, EC 4.2.1.20). Catalysed by tryptophan synthase alpha chain: trpA; tryptophan synthase beta chain: trpB.
Pyridoxal phosphate <=> Pyridoxamine phosphate. Pyridoxamine phosphate + H2O + Oxygen <=> Pyridoxal phosphate + Ammonia + Hydrogen peroxide (R00277, EC 1.4.3.5). Catalysed by pyridoxamine 5'-phosphate oxidase: pdxH.
D-Gluconic acid <=> 6-Phospho-D-gluconate. ATP + D-Gluconic acid <=> ADP + 6-Phospho-D-gluconate (R01737, EC 2.7.1.12). Catalysed by gluconokinase: NHM04_16205.
O-Phospho-L-serine <=> L-Cysteine. O-Phospho-L-serine + Hydrogen sulfide <=> L-Cysteine + Orthophosphate (R07274, EC 2.5.1.47). Catalysed by cysteine synthase: cysK.
Thymine <=> Thymidine. Thymidine + Orthophosphate <=> Thymine + 2-Deoxy-D-ribose 1-phosphate (R01570, EC 2.4.2.2). Catalysed by purine/pyrimidine-nucleoside phosphorylase: NHM04_04250.
dTTP <=> dTMP. dTTP + H2O <=> dTMP + Diphosphate (R11323, EC 3.6.1.9). Catalysed by nucleoside triphosphate diphosphatase: mazG.
dTMP <=> Thymine. dTMP + H2O <=> Thymine + 2-Deoxy-D-ribose 1-phosphate (R12956, EC 3.2.2.10). Catalysed by pyrimidine/purine-5'-nucleotide nucleosidase: ppnN.
Thymidine <=> dTMP. dTMP + H2O <=> Thymidine + Orthophosphate (R01569, EC 3.1.3.5). Catalysed by 5'-nucleotidase: NHM04_02610.
7,8-Diaminononanoate <=> 8-Amino-7-(carboxyamino)nonanoate. 7,8-Diaminononanoate + CO2 <=> 8-Amino-7-(carboxyamino)nonanoate (R12933, EC 6.3.3.3). Catalysed by dethiobiotin synthetase: bioD.
3-Hydroxypimeloyl-CoA <=> 3-Oxopimeloyl-CoA. 3-Hydroxypimeloyl-CoA + NAD+ <=> 3-Oxopimeloyl-CoA + NADH + H+ (R05305, EC 1.1.1.35). Catalysed by 3-hydroxyacyl-CoA dehydrogenase / enoyl-CoA hydratase / 3-hydroxybutyryl-CoA epimerase / enoyl-CoA isomerase: fadB.
3-Oxopimeloyl-CoA <=> Glutaryl-CoA. 3-Oxopimeloyl-CoA + CoA <=> Glutaryl-CoA + Acetyl-CoA (R05586, EC 2.3.1.16). Catalysed by acetyl-CoA acyltransferase: fadA.
Biotin <=> Biotinyl-5'-AMP. ATP + Biotin <=> Diphosphate + Biotinyl-5'-AMP (R01074, EC 6.3.4.15). Catalysed by BirA family transcriptional regulator, biotin operon repressor / biotin---[acetyl-CoA-carboxylase] ligase: birA (NHM04_13180).
Biotinyl-5'-AMP <=> Holo-[carboxylase]. Biotinyl-5'-AMP + Apo-[carboxylase] <=> AMP + Holo-[carboxylase] (R05145, EC 6.3.4.15). Catalysed by BirA family transcriptional regulator, biotin operon repressor / biotin---[acetyl-CoA-carboxylase] ligase: birA.
Urea <=> Urea-1-carboxylate. ATP + Urea + HCO3- <=> ADP + Orthophosphate + Urea-1-carboxylate (R00774, EC 6.3.4.6). Catalysed by urea/guanidine carboxylase: uca (NHM04_12985).
Urea-1-carboxylate <=> CO2. Urea-1-carboxylate + H2O <=> 2 CO2 + 2 Ammonia (R00005, EC 3.5.1.54). Catalysed by allophanate hydrolase: atzF (NHM04_00110).
Urea <=> HCO3-. Urea + 2 H2O <=> HCO3- + 2 Ammonia (R13420, EC 3.5.1.5). Catalysed by urease subunit alpha: ureC (NHM04_00880); urease subunit gamma: ureA (NHM04_00870).
HCO3- <=> CO2. HCO3- + H+ <=> CO2 + H2O (R10092, EC 4.2.1.1). Catalysed by carbonic anhydrase: can (NHM04_16450).
Starch <=> Dextrin. Starch <=> Dextrin + Maltose (R02112, EC 3.2.1.1). Catalysed by alpha-amylase: NHM04_05785.
Maltodextrin <=> Maltose. Maltodextrin + H2O <=> Maltose (R11262, EC 3.2.1.1). Catalysed by alpha-amylase: NHM04_05785.
Maltose <=> D-Glucose. Maltose + H2O <=> 2 D-Glucose (R00028, EC 3.2.1.20). Catalysed by alpha-glucosidase: NHM04_08720.
Maltose <=> D-Glucose. Amylose + n D-Glucose <=> n Maltose (R05196, EC 2.4.1.25). Catalysed by 4-alpha-glucanotransferase: malQ.
S-Adenosyl-L-homocysteine <=> S-Inosyl-L-homocysteine. S-Adenosyl-L-homocysteine + H2O <=> S-Inosyl-L-homocysteine + Ammonia (R00193, EC 3.5.4.28). Catalysed by 5-methylthioadenosine/S-adenosylhomocysteine deaminase: NHM04_02895.
O-Acetyl-L-serine <=> S-Sulfo-L-cysteine. O-Acetyl-L-serine + Thiosulfate <=> S-Sulfo-L-cysteine + Acetate (R03132, EC 2.5.1.144). Catalysed by S-sulfo-L-cysteine synthase (O-acetyl-L-serine-dependent): cysM (NHM04_04370).
Naringenin <=> Naringenin 7-O-beta-D-glucoside. Naringenin 7-O-beta-D-glucoside + H2O <=> Naringenin + beta-D-Glucose (R13081, EC 3.2.1.21). Catalysed by beta-glucosidase: NHM04_00480.
(S)-4-Hydroxymandelonitrile <=> Dhurrin. Dhurrin + H2O <=> (S)-4-Hydroxymandelonitrile + beta-D-Glucose (R10035, EC 3.2.1.21). Catalysed by beta-glucosidase: NHM04_00480.
S-(Hydroxymethyl)glutathione <=> S-Formylglutathione. S-(Hydroxymethyl)glutathione + NAD+ <=> S-Formylglutathione + NADH + H+ (R06983, EC 1.1.1.284). Catalysed by S-(hydroxymethyl)glutathione dehydrogenase / alcohol dehydrogenase: NHM04_09140.
S-Formylglutathione <=> Formate. S-Formylglutathione + H2O <=> Formate + Glutathione (R00527, EC 3.1.2.12). Catalysed by S-formylglutathione hydrolase: fghA (NHM04_09135).
Molybdoenzyme molybdenum cofactor <=> Guanylyl molybdenum cofactor. Molybdoenzyme molybdenum cofactor + GTP <=> Guanylyl molybdenum cofactor + Diphosphate (R11581, EC 2.7.7.77). Catalysed by molybdenum cofactor guanylyltransferase: mobA (NHM04_06630).
Propanoate <=> Propanoyl-CoA. ATP + Propanoate + CoA <=> AMP + Diphosphate + Propanoyl-CoA (R00925, EC 6.2.1.1). Catalysed by acetyl-CoA synthetase: acs.
D-Tagatose 6-phosphate <=> D-Tagatose 1,6-bisphosphate. D-Tagatose 6-phosphate + ATP <=> D-Tagatose 1,6-bisphosphate + ADP (R03236, EC 2.7.1.11). Catalysed by ATP-dependent phosphofructokinase / diphosphate-dependent phosphofructokinase: NHM04_00960.
myo-Inositol 4-phosphate <=> myo-Inositol. myo-Inositol 4-phosphate + H2O <=> myo-Inositol + Orthophosphate (R01186, EC 3.1.3.25). Catalysed by myo-inositol-1(or 4)-monophosphatase: NHM04_03485.
N1-[(S)-3-amino-3-carboxypropyl]agmatine <=> N1-(3-Aminopropyl)agmatine. N1-[(S)-3-amino-3-carboxypropyl]agmatine <=> N1-(3-Aminopropyl)agmatine + CO2 (R13284, EC 4.1.1.127). Catalysed by carboxyaminopropylagmatine decarboxylase: nspC (NHM04_00700).
3,4-Dihydroxymandelaldehyde <=> 3,4-Dihydroxyphenylethyleneglycol. 3,4-Dihydroxyphenylethyleneglycol + NAD+ <=> 3,4-Dihydroxymandelaldehyde + NADH + H+ (R04880, EC 1.1.1.1). Catalysed by S-(hydroxymethyl)glutathione dehydrogenase / alcohol dehydrogenase: NHM04_09140.
N-Methylhydantoin <=> N-Carbamoylsarcosine. ATP + N-Methylhydantoin + 2 H2O <=> ADP + Orthophosphate + N-Carbamoylsarcosine (R03187, EC 3.5.2.14). Catalysed by N-methylhydantoinase B: NHM04_04570.
3'-Phosphoadenylyl sulfate <=> Adenylyl sulfate. 3'-Phosphoadenylyl sulfate + H2O <=> Adenylyl sulfate + Orthophosphate (R00508, EC 3.1.3.7). Catalysed by 3'(2'), 5'-bisphosphate nucleotidase: cysQ (NHM04_14240).
D-Galactose <=> D-Tagatose (R13545, EC 5.3.1.4). Catalysed by L-arabinose isomerase: araA.
sn-Glycerol 3-phosphate <=> Glycerol. ATP + Glycerol <=> ADP + sn-Glycerol 3-phosphate (R00847, EC 2.7.1.30). Catalysed by glycerol kinase: glpK (NHM04_06995).
N-Acetyl-D-glucosamine 6-phosphate <=> D-Glucosamine 6-phosphate. N-Acetyl-D-glucosamine 6-phosphate + H2O <=> D-Glucosamine 6-phosphate + Acetate (R02059, EC 3.5.1.25). Catalysed by N-acetylglucosamine-6-phosphate deacetylase: nagA (NHM04_06470).
Globotriaosylceramide <=> Globoside. H2O + Globoside <=> N-Acetyl-D-galactosamine + Globotriaosylceramide (R05963, EC 3.2.1.52). Catalysed by hexosaminidase: NHM04_15535.
GM3 <=> GM2. GM2 + H2O <=> GM3 + N-Acetyl-D-galactosamine (R06004, EC 3.2.1.52). Catalysed by hexosaminidase: NHM04_15535.
Pectate <=> 4-(4-Deoxy-alpha-D-gluc-4-enuronosyl)-D-galacturonate. Pectate <=> 4-(4-Deoxy-alpha-D-gluc-4-enuronosyl)-D-galacturonate + Pectate (R02361, EC 4.2.2.2). Catalysed by pectate lyase: NHM04_00940.
5-Dehydro-4-deoxy-D-glucuronate <=> (4S)-4,6-Dihydroxy-2,5-dioxohexanoate (R04383, EC 5.3.1.17). Catalysed by 4-deoxy-L-threo-5-hexosulose-uronate ketol-isomerase: kduI (NHM04_01120), kduI (NHM04_13505).
CDP-diacylglycerol <=> Phosphatidylglycerophosphate. CDP-diacylglycerol + sn-Glycerol 3-phosphate <=> CMP + Phosphatidylglycerophosphate (R01801, EC 2.7.8.5). Catalysed by CDP-diacylglycerol---glycerol-3-phosphate 3-phosphatidyltransferase: pgsA (NHM04_03680).
Cardiolipin <=> Phosphatidylglycerol. 2 Phosphatidylglycerol <=> Cardiolipin + Glycerol (R07390, EC 2.7.8.-). Catalysed by cardiolipin synthase A/B: cls (NHM04_07425), clsB (NHM04_10885).
Cardiolipin <=> Phosphatidylglycerol. Phosphatidylglycerol + Phosphatidylethanolamine <=> Cardiolipin + Ethanolamine (R11062, EC 2.7.8.-). Catalysed by cardiolipin synthase C: NHM04_07435.
D-Glucose 6-phosphate <=> D-Glucose. ATP + D-Glucose <=> ADP + D-Glucose 6-phosphate (R00299, EC 2.7.1.2). Catalysed by glucokinase: glk.
D-Glucose 6-phosphate <=> D-Fructose 6-phosphate (R00771, EC 5.3.1.9). Catalysed by glucose-6-phosphate isomerase: pgi.
Lactosylceramide sulfate <=> Gangliotriaosylceramide-II3 sulfate. Gangliotriaosylceramide-II3 sulfate + H2O <=> Lactosylceramide sulfate + N-Acetyl-D-galactosamine (R12963, EC 3.2.1.52). Catalysed by hexosaminidase: NHM04_15535.
Glutathione <=> Cys-Gly. Glutathione + H2O <=> Cys-Gly + L-Glutamate (R00494, EC 3.4.19.13). Catalysed by gamma-glutamyltranspeptidase / glutathione hydrolase: ggt (NHM04_06045).
Cys-Gly <=> Glycine + L-Cysteine. Cys-Gly + H2O <=> L-Cysteine + Glycine (R00899, EC 3.4.11.2). Catalysed by aminopeptidase N: pepN (NHM04_02615).
Glutathione <=> (5-L-Glutamyl)-L-amino acid. Glutathione + L-Amino acid <=> Cys-Gly + (5-L-Glutamyl)-L-amino acid (R01262, EC 2.3.2.2). Catalysed by gamma-glutamyltranspeptidase / glutathione hydrolase: ggt.
R-S-Glutathione <=> R-S-Cysteinylglycine. R-S-Glutathione + H2O <=> R-S-Cysteinylglycine + L-Glutamate (R03916, EC 2.3.2.2). Catalysed by gamma-glutamyltranspeptidase / glutathione hydrolase: ggt.
R-S-Cysteinylglycine <=> S-Substituted L-cysteine. R-S-Cysteinylglycine + H2O <=> S-Substituted L-cysteine + Glycine (R04951, EC 3.4.11.2). Catalysed by aminopeptidase N: pepN.
Glutathione disulfide <=> Glutathione. 2 Glutathione + NADP+ <=> Glutathione disulfide + NADPH + H+ (R00115, EC 1.8.1.7). Catalysed by glutathione reductase (NADPH): gorA (NHM04_00625).
Glutathione disulfide <=> Glutathione. Hydrogen peroxide + 2 Glutathione <=> Glutathione disulfide + 2 H2O (R00274, EC 1.11.1.9). Catalysed by glutathione peroxidase: NHM04_12535, NHM04_17275.
Peptide <=> L-Proline. Peptide + H2O <=> L-Proline + Peptide (R00135, EC 3.4.11.5). Catalysed by proline iminopeptidase: pip (NHM04_08655).
4-Hydroxy-2-oxoglutarate <=> Glyoxylate. 4-Hydroxy-2-oxoglutarate <=> Pyruvate + Glyoxylate (R00470, EC 4.1.3.42). Catalysed by 2-dehydro-3-deoxyphosphogluconate aldolase / (4S)-4-hydroxy-2-oxoglutarate aldolase: NHM04_01160.
Formamide <=> Ammonia. Formamide + H2O <=> Formate + Ammonia (R00524, EC 3.5.1.49). Catalysed by formamidase: NHM04_16370.
ITP <=> IMP. ITP + H2O <=> IMP + Diphosphate (R00720, EC 3.6.1.66, 3.6.1.8). Catalysed by nucleoside triphosphate diphosphatase: mazG.
ITP <=> IDP. ATP + IDP <=> ADP + ITP (R00722, EC 2.7.4.6). Catalysed by nucleoside-diphosphate kinase: ndk.
Ethanol <=> Acetaldehyde. Ethanol + NADP+ <=> Acetaldehyde + NADPH + H+ (R00746, EC 1.1.1.2). Catalysed by alcohol/geraniol dehydrogenase (NADP+): NHM04_08855.
Ethanol <=> Acetaldehyde. Ethanol + NAD+ <=> Acetaldehyde + NADH + H+ (R00754, EC 1.1.1.1). Catalysed by S-(hydroxymethyl)glutathione dehydrogenase / alcohol dehydrogenase: NHM04_09140.
ADP-ribose <=> D-Ribose 5-phosphate. ADP-ribose + H2O <=> AMP + D-Ribose 5-phosphate (R01054, EC 3.6.1.-). Catalysed by ADP compounds hydrolase: nudE (NHM04_10065).
2-Oxosuccinamate <=> Oxaloacetate. 2-Oxosuccinamate + H2O <=> Oxaloacetate + Ammonia (R00348, EC 3.5.1.3). Catalysed by omega-amidase: NHM04_04145.
D-Xylose <=> D-Xylulose (R01432, EC 5.3.1.5). Catalysed by xylose isomerase: xylA.
Cob(I)alamin <=> Cobamide coenzyme. ATP + Cob(I)alamin <=> Triphosphate + Cobamide coenzyme (R01492, EC 2.5.1.17). Catalysed by cob(I)alamin adenosyltransferase: cobO.
Deoxycytidine <=> dCMP. dCMP + H2O <=> Deoxycytidine + Orthophosphate (R01664, EC 3.1.3.5). Catalysed by 5'-nucleotidase: NHM04_02610.
Pyridoxal <=> Pyridoxamine. Pyridoxamine + H2O + Oxygen <=> Pyridoxal + Ammonia + Hydrogen peroxide (R01710, EC 1.4.3.5). Catalysed by pyridoxamine 5'-phosphate oxidase: pdxH.
Pyridoxal <=> Pyridoxine. Pyridoxine + Oxygen <=> Pyridoxal + Hydrogen peroxide (R01711, EC 1.4.3.5). Catalysed by pyridoxamine 5'-phosphate oxidase: pdxH.
(R)-S-Lactoylglutathione <=> (R)-Lactate. (R)-S-Lactoylglutathione + H2O <=> Glutathione + (R)-Lactate (R01736, EC 3.1.2.6). Catalysed by hydroxyacylglutathione hydrolase: gloB (NHM04_01945), NHM04_07630.
O-Acetyl-L-homoserine <=> L-Homoserine. Acetyl-CoA + L-Homoserine <=> CoA + O-Acetyl-L-homoserine (R01776, EC 2.3.1.31). Catalysed by homoserine O-acetyltransferase/O-succinyltransferase: NHM04_12365.
Nicotinamide-beta-riboside <=> Nicotinamide D-ribonucleotide. Nicotinamide D-ribonucleotide + H2O <=> Nicotinamide-beta-riboside + Orthophosphate (R02323, EC 3.1.3.5). Catalysed by 5'-nucleotidase: NHM04_02610.
Nicotinamide D-ribonucleotide <=> NAD+. NAD+ + H2O <=> AMP + Nicotinamide D-ribonucleotide (R00103, EC 3.6.1.22, 3.6.1.9). Catalysed by NAD+ diphosphatase: nudC; nucleoside triphosphate diphosphatase: mazG.
Nicotinamide D-ribonucleotide <=> NAD+. ATP + Nicotinamide D-ribonucleotide <=> Diphosphate + NAD+ (R00137, EC 2.7.7.18). Catalysed by nicotinate-nucleotide adenylyltransferase: nadD.
L-Rhamnose <=> L-Rhamnulose (R02437, EC 5.3.1.14). Catalysed by L-rhamnose isomerase / sugar isomerase: rhaI (NHM04_01010).
Deoxyuridine <=> dUMP. dUMP + H2O <=> Deoxyuridine + Orthophosphate (R02102, EC 3.1.3.5). Catalysed by 5'-nucleotidase: NHM04_02610.
beta-D-Fructose 6-phosphate <=> alpha-D-Glucose 6-phosphate. alpha-D-Glucose 6-phosphate <=> beta-D-Fructose 6-phosphate (R02740, EC 5.3.1.9). Catalysed by glucose-6-phosphate isomerase: pgi.
3-Oxoacyl-[acyl-carrier protein] <=> (3R)-3-Hydroxyacyl-[acyl-carrier protein]. (3R)-3-Hydroxyacyl-[acyl-carrier protein] + NADP+ <=> 3-Oxoacyl-[acyl-carrier protein] + NADPH + H+ (R02767, EC 1.1.1.100). Catalysed by 3-oxoacyl-[acyl-carrier protein] reductase: NHM04_00380.
(3R)-3-Hydroxyacyl-[acyl-carrier protein] <=> trans-2,3-Dehydroacyl-[acyl-carrier protein]. (3R)-3-Hydroxyacyl-[acyl-carrier protein] <=> trans-2,3-Dehydroacyl-[acyl-carrier protein] + H2O (R10208, EC 4.2.1.59). Catalysed by 3-hydroxyacyl-[acyl-carrier protein] dehydratase / trans-2-decenoyl-[acyl-carrier protein] isomerase: fabA; 3-hydroxyacyl-[acyl-carrier-protein] dehydratase: fabZ.
UDP-N-acetylmuramoyl-L-alanine <=> UDP-N-acetylmuramoyl-L-alanyl-D-glutamate. ATP + UDP-N-acetylmuramoyl-L-alanine + D-Glutamate <=> ADP + Orthophosphate + UDP-N-acetylmuramoyl-L-alanyl-D-glutamate (R02783, EC 6.3.2.9). Catalysed by UDP-N-acetylmuramoylalanine--D-glutamate ligase: murD (NHM04_14365).
UDPMurNAc(oyl-L-Ala-D-gamma-Glu-L-Lys-D-Ala-D-Ala) <=> MurAc(oyl-L-Ala-D-gamma-Glu-L-Lys-D-Ala-D-Ala)-diphospho-undecaprenol. UDPMurNAc(oyl-L-Ala-D-gamma-Glu-L-Lys-D-Ala-D-Ala) + di-trans,poly-cis-Undecaprenyl phosphate <=> UMP + MurAc(oyl-L-Ala-D-gamma-Glu-L-Lys-D-Ala-D-Ala)-diphospho-undecaprenol (R05629, EC 2.7.8.13). Catalysed by phospho-N-acetylmuramoyl-pentapeptide-transferase: mraY.
MurAc(oyl-L-Ala-D-gamma-Glu-L-Lys-D-Ala-D-Ala)-diphospho-undecaprenol <=> Undecaprenyl-diphospho-N-acetylmuramoyl-(N-acetylglucosamine)-L-alanyl-gamma-D-glutamyl-L-lysyl-D-alanyl-D-alanine. MurAc(oyl-L-Ala-D-gamma-Glu-L-Lys-D-Ala-D-Ala)-diphospho-undecaprenol + UDP-N-acetyl-alpha-D-glucosamine <=> Undecaprenyl-diphospho-N-acetylmuramoyl-(N-acetylglucosamine)-L-alanyl-gamma-D-glutamyl-L-lysyl-D-alanyl-D-alanine + UDP (R05662, EC 2.4.1.227). Catalysed by UDP-N-acetylglucosamine--N-acetylmuramyl-(pentapeptide) pyrophosphoryl-undecaprenol N-acetylglucosamine transferase: murG.
N-Formyl-L-aspartate <=> L-Aspartate. N-Formyl-L-aspartate + H2O <=> Formate + L-Aspartate (R00526, EC 3.5.1.15). Catalysed by aspartoacylase: NHM04_08510.
UDP-N-acetylmuramoyl-L-alanine <=> UDP-N-acetylmuramate. ATP + UDP-N-acetylmuramate + L-Alanine <=> ADP + Orthophosphate + UDP-N-acetylmuramoyl-L-alanine (R03193, EC 6.3.2.8). Catalysed by UDP-N-acetylmuramate--alanine ligase: murC (NHM04_14380).
Cyanate <=> Carbamate. Cyanate + H+ + HCO3- <=> CO2 + Carbamate (R03546, EC 4.2.1.104). Catalysed by cyanate lyase: cynS (NHM04_16835).
Carbamate <=> Carbamoyl phosphate. ATP + Carbamate <=> ADP + Carbamoyl phosphate (R01395, EC 6.3.5.5). Catalysed by carbamoyl-phosphate synthase large subunit: carB; carbamoyl-phosphate synthase small subunit: carA.
Glutaminyl-tRNA <=> L-Glutamine. ATP + L-Glutamine + tRNA(Gln) <=> AMP + Diphosphate + Glutaminyl-tRNA (R03652, EC 6.1.1.18). Catalysed by glutaminyl-tRNA synthetase: NHM04_01810.
2-Dehydro-3-deoxy-L-fuconate <=> L-Fuconate. L-Fuconate <=> 2-Dehydro-3-deoxy-L-fuconate + H2O (R03688, EC 4.2.1.68). Catalysed by L-fuconate dehydratase: NHM04_15065.
Phylloquinone <=> Phylloquinol. Phylloquinone + NADH + H+ <=> Phylloquinol + NAD+ (R03816, EC 1.6.5.2). Catalysed by NAD(P)H dehydrogenase (quinone): wrbA.
Glutaminyl-tRNA <=> L-Glutamyl-tRNA(Gln). Glutaminyl-tRNA + L-Glutamate + Orthophosphate + ADP <=> L-Glutamyl-tRNA(Gln) + L-Glutamine + ATP + H2O (R03905, EC 6.3.5.7). Catalysed by aspartyl-tRNA(Asn)/glutamyl-tRNA(Gln) amidotransferase subunit A: gatA (NHM04_14525); aspartyl-tRNA(Asn)/glutamyl-tRNA(Gln) amidotransferase subunit B: gatB (NHM04_14520); aspartyl-tRNA(Asn)/glutamyl-tRNA(Gln) amidotransferase subunit C: gatC (NHM04_14530).
3-Hydroxyisovaleryl-CoA <=> 3-Methylcrotonyl-CoA. 3-Hydroxyisovaleryl-CoA <=> 3-Methylcrotonyl-CoA + H2O (R04137, EC 4.2.1.17). Catalysed by 3-hydroxyacyl-CoA dehydrogenase / enoyl-CoA hydratase / 3-hydroxybutyryl-CoA epimerase / enoyl-CoA isomerase: fadB.
Globoside <=> alpha-D-Galactosyl-(1->4)-beta-D-galactosyl-(1->4)-beta-D-glucosyl-(1<->1)-ceramide. alpha-D-Galactosyl-(1->4)-beta-D-galactosyl-(1->4)-beta-D-glucosyl-(1<->1)-ceramide + N-Acetyl-D-galactosamine <=> Globoside + H2O (R04184, EC 3.2.1.52). Catalysed by hexosaminidase: NHM04_15535.
(2S,3S)-3-Hydroxy-2-methylbutanoyl-CoA <=> 2-Methylacetoacetyl-CoA. (2S,3S)-3-Hydroxy-2-methylbutanoyl-CoA + NAD+ <=> 2-Methylacetoacetyl-CoA + NADH + H+ (R04203, EC 1.1.1.35). Catalysed by 3-hydroxyacyl-CoA dehydrogenase / enoyl-CoA hydratase / 3-hydroxybutyryl-CoA epimerase / enoyl-CoA isomerase: fadB.
(2S,3S)-3-Hydroxy-2-methylbutanoyl-CoA <=> 2-Methylbut-2-enoyl-CoA. (2S,3S)-3-Hydroxy-2-methylbutanoyl-CoA <=> 2-Methylbut-2-enoyl-CoA + H2O (R04204, EC 4.2.1.17). Catalysed by 3-hydroxyacyl-CoA dehydrogenase / enoyl-CoA hydratase / 3-hydroxybutyryl-CoA epimerase / enoyl-CoA isomerase: fadB.
N-Acetyl-D-galactosaminyl-(N-acetylneuraminyl)-D-galactosyl-D-glucosylceramide <=> GM3. N-Acetyl-D-galactosaminyl-(N-acetylneuraminyl)-D-galactosyl-D-glucosylceramide + H2O <=> GM3 + N-Acetyl-D-galactosamine (R04586, EC 3.2.1.52). Catalysed by hexosaminidase: NHM04_15535.
Selenohomocysteine <=> L-Selenomethionine. Selenohomocysteine + 5-Methyltetrahydropteroyltri-L-glutamate <=> L-Selenomethionine + Tetrahydropteroyltri-L-glutamate (R09365, EC 2.1.1.13, 2.1.1.14). Catalysed by 5-methyltetrahydrofolate--homocysteine methyltransferase: metH; 5-methyltetrahydropteroyltriglutamate--homocysteine methyltransferase: NHM04_10550.
L-Selenomethionine <=> Selenomethionyl-tRNA(Met). ATP + L-Selenomethionine + tRNA(Met) <=> AMP + Diphosphate + Selenomethionyl-tRNA(Met) (R04773, EC 6.1.1.10). Catalysed by methionyl-tRNA synthetase: metG (NHM04_16585).
GA2 <=> Lactosylceramide. GA2 + H2O <=> Lactosylceramide + N-Acetyl-D-galactosamine (R03492, EC 3.2.1.52). Catalysed by hexosaminidase: NHM04_15535.
trans-3-Chloroallyl aldehyde <=> trans-3-Chloro-2-propene-1-ol. trans-3-Chloro-2-propene-1-ol + NAD+ <=> trans-3-Chloroallyl aldehyde + NADH + H+ (R05233, EC 1.1.1.1). Catalysed by S-(hydroxymethyl)glutathione dehydrogenase / alcohol dehydrogenase: NHM04_09140.
cis-3-Chloroallyl aldehyde <=> cis-3-Chloro-2-propene-1-ol. cis-3-Chloro-2-propene-1-ol + NAD+ <=> cis-3-Chloroallyl aldehyde + NADH + H+ (R05234, EC 1.1.1.1). Catalysed by S-(hydroxymethyl)glutathione dehydrogenase / alcohol dehydrogenase: NHM04_09140.
Linamarin <=> Acetone cyanohydrin. Linamarin + H2O <=> Acetone cyanohydrin + beta-D-Glucose (R10040, EC 3.2.1.21). Catalysed by beta-glucosidase: NHM04_00480.
(S)-2-Aminobutanoate <=> 2-Oxobutanoate. (S)-2-Aminobutanoate + 2-Oxoglutarate <=> 2-Oxobutanoate + L-Glutamate (R10991, EC 2.6.1.42). Catalysed by branched-chain amino acid aminotransferase: NHM04_07775.
(S)-2-Aminobutanoate <=> gamma-L-Glutamyl-L-2-aminobutyrate. ATP + L-Glutamate + (S)-2-Aminobutanoate <=> ADP + Orthophosphate + gamma-L-Glutamyl-L-2-aminobutyrate (R10993, EC 6.3.2.2). Catalysed by glutamate---cysteine ligase: gshA.
gamma-L-Glutamyl-L-2-aminobutyrate <=> Ophthalmate. ATP + gamma-L-Glutamyl-L-2-aminobutyrate + Glycine <=> ADP + Orthophosphate + Ophthalmate (R10994, EC 6.3.2.3). Catalysed by glutathione synthase: gshB.
Acyl-[acyl-carrier protein] <=> Acyl phosphate. Acyl-[acyl-carrier protein] + Orthophosphate <=> Acyl phosphate + Acyl-carrier protein (R12240, EC 2.3.1.274). Catalysed by phosphate acyltransferase: plsX (NHM04_01775).
Daidzin <=> Daidzein. Daidzin + H2O <=> Daidzein + beta-D-Glucose (R13051, EC 3.2.1.21). Catalysed by beta-glucosidase: NHM04_00480.
Acyl-[acyl-carrier protein] + Malonyl-[acyl-carrier protein] <=> 3-Oxoacyl-[acyl-carrier protein] + CO2 + Acyl-carrier protein (R02768, EC 2.3.1.179). Catalysed by 3-oxoacyl-[acyl-carrier-protein] synthase II: NHM04_14885, NHM04_14890.

Other genes on the map
ccoN (NHM04_16465): cytochrome-c oxidase, cbb3-type subunit I [K00404; EC 7.1.1.9]
ccoO (NHM04_16470): cytochrome-c oxidase, cbb3-type subunit II [K00405]
ccoP (NHM04_16480): cytochrome-c oxidase, cbb3-type subunit III [K00406]
NHM04_16475: cbb3-type cytochrome c oxidase subunit 3 [K00407]
petA (NHM04_06930): ubiquinol-cytochrome c reductase iron-sulfur subunit [K00411; EC 7.1.1.8]
NHM04_06925: cytochrome b N-terminal domain-containing protein [K00412]
atpB (NHM04_11250): F-type H+-transporting ATPase subunit a [K02108]
atpE (NHM04_11245): F-type H+-transporting ATPase subunit c [K02110]
atpA (NHM04_11230): F-type H+/Na+-transporting ATPase subunit alpha [K02111; EC 7.1.2.2, 7.2.2.1]
atpD (NHM04_11220): F-type H+/Na+-transporting ATPase subunit beta [K02112; EC 7.1.2.2, 7.2.2.1]
NHM04_11235: F0F1 ATP synthase subunit delta [K02113]
atpG (NHM04_11225): F-type H+-transporting ATPase subunit gamma [K02115]
NHM04_11620: cytochrome c oxidase assembly protein [K02258]
ctaD (NHM04_11615): cytochrome c oxidase subunit I [K02274; EC 7.1.1.9]
coxB (NHM04_11610): cytochrome c oxidase subunit II [K02275; EC 7.1.1.9]
coxB (NHM04_17315): cytochrome c oxidase subunit II [K02275; EC 7.1.1.9]
nagB (NHM04_06475): glucosamine-6-phosphate deaminase [K02564; EC 3.5.99.6]
waaC (NHM04_00295): lipopolysaccharide heptosyltransferase I [K02841; EC 2.4.99.23]
waaF (NHM04_07770): lipopolysaccharide heptosyltransferase II [K02843; EC 2.4.99.24]
mrcB (NHM04_05795): penicillin-binding protein 1B [K05365; EC 2.4.99.28, 3.4.16.4]
mrdA (NHM04_15190): penicillin-binding protein 2 [K05515; EC 3.4.16.4]
ctaD (NHM04_17310): cytochrome c oxidase subunit I+III [K15408; EC 7.1.1.9]
NHM04_07020: hypothetical protein [K24108; EC 6.3.2.-]
NHM04_07025: hypothetical protein [K24109; EC 6.3.2.-]

Modules complete in this genome
Valine/isoleucine biosynthesis, pyruvate => valine / 2-oxobutanoate => isoleucine (M00019)
Serine biosynthesis, glycerate-3P => serine (M00020)
Cysteine biosynthesis, serine => cysteine (M00021)
Shikimate pathway, phosphoenolpyruvate + erythrose-4P => chorismate (M00022)
Tryptophan biosynthesis, chorismate => tryptophan (M00023)
Histidine biosynthesis, PRPP => histidine (M00026)
Ornithine biosynthesis, glutamate => ornithine (M00028)
De novo purine biosynthesis, PRPP + glutamine => IMP (M00048)
Adenine ribonucleotide biosynthesis, IMP => ADP,ATP (M00049)
Guanine ribonucleotide biosynthesis, IMP => GDP,GTP (M00050)
Cytochrome c oxidase, cbb3-type (M00156)
Ectoine biosynthesis, aspartate => ectoine (M00033)
beta-Oxidation, acyl-CoA synthesis (M00086)
CMP-KDO biosynthesis, ribulose-5P => CMP-KDO (M00063)
Succinate dehydrogenase, prokaryotes (M00149)
Citrate cycle, first carbon oxidation, oxaloacetate => 2-oxoglutarate (M00010)
Citrate cycle, second carbon oxidation, 2-oxoglutarate => oxaloacetate (M00011)
Glycolysis, core module involving three-carbon compounds (M00002)
Pentose phosphate pathway (Pentose phosphate cycle) (M00004)
PRPP biosynthesis, ribose-5P => PRPP (M00005)
Pentose phosphate pathway, oxidative phase, glucose-6P => ribulose-5P (M00006)
Glycolysis (Embden-Meyerhof pathway), glucose => pyruvate (M00001)
Ubiquinone biosynthesis, prokaryotes, chorismate (+ polyprenyl-PP) => ubiquinol (M00117)
Glutathione biosynthesis, glutamate => glutathione (M00118)
Pentose phosphate pathway, non-oxidative phase, fructose-6P => ribose-5P (M00007)
Entner-Doudoroff pathway, glucose-6P => glyceraldehyde-3P + pyruvate (M00008)
Citrate cycle (TCA cycle, Krebs cycle) (M00009)
Proline biosynthesis, glutamate => proline (M00015)
Lysine biosynthesis, succinyl-DAP pathway, aspartate => lysine (M00016)
Threonine biosynthesis, aspartate => homoserine => threonine (M00018)
Coenzyme A biosynthesis, pantothenate => CoA (M00120)
Heme biosynthesis, plants and bacteria, glutamate => heme (M00121)
Cobalamin biosynthesis, cobyrinate a,c-diamide => cobalamin (M00122)
Biotin biosynthesis, pimeloyl-ACP/CoA => biotin (M00123)
Cytochrome c oxidase, prokaryotes (M00155)
UDP-Glc biosynthesis, Glc => UDP-Glc (M00549)
Glycine cleavage system (M00621)
Galactose degradation, Leloir pathway, galactose => alpha-D-glucose-1P (M00632)
UDP-Gal biosynthesis, Gal => UDP-Gal (M00554)
Isoleucine biosynthesis, threonine => 2-oxobutanoate => isoleucine (M00570)
F-type ATPase, prokaryotes and chloroplasts (M00157)
Leucine biosynthesis, 2-oxoisovalerate => 2-oxoisocaproate (M00432)
Fatty acid biosynthesis, elongation (M00083)
CAM (Crassulacean acid metabolism), dark (M00168)
Pyruvate oxidation, pyruvate => acetyl-CoA (M00307)
beta-Oxidation (M00087)
Phosphatidylethanolamine (PE) biosynthesis, PA => PS => PE (M00093)
Siroheme biosynthesis, glutamyl-tRNA => siroheme (M00846)
dTDP-L-Rha biosynthesis, Glc-1P => dTDP-L-Rha (M00793)
Glycogen biosynthesis, glucose-1P => glycogen/starch (M00854)
Lipoic acid biosynthesis, plants and bacteria, octanoyl-ACP => dihydrolipoyl-E2/H (M00881)
UDP-GlcNAc biosynthesis, prokaryotes, Fru-6P => UDP-GlcNAc (M00909)
UDP-MurNAc biosynthesis, Fru-6P => UDP-MurNAc (M00995)
UDP-MurNAc biosynthesis, anhMurNAc => UDP-MurNAc (M00996)
GDP-Man biosynthesis, Fru-6P => GDP-Man (M01000)
